Recon 2.2 (macsbio/efmviz): Vitamin B12 metabolism
Organism: an organism or community that the file does not name
3 reactions and 1 gene.

1. NADH:cob(III)alamine oxidoreductase (CBL2OR), EC 1.16.1.3
   2 aquacob(III)alamin → 2 cob(II)alamin  (cytoplasm)

2. cob(I)alamin adenosyltransferase, mitochondrial (CBLATm_f), EC 2.5.1.17
   cob(I)alamin → cobamamide  (mitochondrion)
   Genes: HGNC:18871
   Note: NOTES: JLR (EC 2.5.1.17) IT

3. cob(I)alamin adenosyltransferase, mitochondrial (CBLATm_b), EC 2.5.1.17
   cobamamide → cob(I)alamin  (mitochondrion)
   Genes: HGNC:18871
   Note: NOTES: JLR (EC 2.5.1.17) IT